AGORA2 Enterococcus faecalis B1921: Pentose phosphate pathway
Organism: Enterococcus faecalis B1921
23 reactions and 18 genes.

- ATP + 2-deoxy-D-ribose -> 2-deoxy-D-ribose 5-phosphate(2-) + ADP + proton in the cytosol. Deoxyribokinase (EC 2.7.1.15), encoded by SO7_RS16155. Rhea 30874; KEGG R02750; MetaNetX MNXR97781.
- 2-deoxy-D-ribose 5-phosphate(2-) <-> Acetaldehyde + Glyceraldehyde 3-phosphate in the cytosol. 2-Deoxy-D-ribose-5-phosphate acetaldehyde-lyase (EC 4.1.2.4), encoded by SO7_RS04215. MetaNetX MNXR50871.
- alpha-D-Ribose 5-phosphate + D-xylulose 5-phosphate(2-) <-> Glyceraldehyde 3-phosphate + Sedoheptulose 7-phosphate in the cytosol. Transketolase (EC 2.2.1.1), encoded by 1157382.3.1399_42.peg. MetaNetX MNXR104868.
- D-Erythrose 4-phosphate + D-xylulose 5-phosphate(2-) <-> D-Fructose 6-phosphate + Glyceraldehyde 3-phosphate in the cytosol. Transketolase (EC 2.2.1.1), encoded by 1157382.3.1399_42.peg. KEGG R01830; MetaNetX MNXR104869.
- ATP + Sedoheptulose 7-phosphate -> ADP + proton + Sedoheptulose 1,7-bisphosphate in the cytosol. ATPSedoheptulose 7-phosphate 1-phosphotransferase (EC 2.7.1.11), encoded by SO7_RS08325. MetaNetX MNXR4174.
- Sedoheptulose 1,7-bisphosphate <-> Dihydroxyacetone phosphate + D-Erythrose 4-phosphate in the cytosol. Sedoheptulose 1,7-bisphosphate D-glyceraldehyde-3-phosphate-lyase (EC 4.1.2.13), encoded by SO7_RS09010. MetaNetX MNXR2186.
- 2-Deoxy-D-ribose 1-phosphate <-> 2-deoxy-D-ribose 5-phosphate(2-) in the cytosol. 2-Deoxy-D-Ribose 1-Phosphate 1, 5-Phosphomutase Ec:5.4.2.7, encoded by SO7_RS04250. MetaNetX MNXR4396.
- beta-D-glucose 6-phosphate + Nicotinamide adenine dinucleotide phosphate <-> 6-phospho-D-glucono-1,5-lactone + proton + Nicotinamide adenine dinucleotide phosphate - reduced in the cytosol. beta-D-Glucose-6-phosphateNADP+ 1-oxoreductase (EC 1.1.1.49), encoded by 1157382.3.905_46.peg. MetaNetX MNXR2456.
- 6-phospho-D-glucono-1,5-lactone + Water -> 6-Phospho-D-gluconate + proton in the cytosol. 6-Phosphogluconolactonase (EC 3.1.1.31), encoded by 1157382.3.1681_32.peg. Rhea 12559; KEGG R02035; MetaNetX MNXR102539.
- 6-Phospho-D-gluconate -> 2-Dehydro-3-deoxy-D-gluconate 6-phosphate + Water in the cytosol. 6-phosphogluconate dehydratase (EC 4.2.1.12), no gene assigned. MetaNetX MNXR1874.
- 2-Dehydro-3-deoxy-D-gluconate 6-phosphate -> Glyceraldehyde 3-phosphate + Pyruvate in the cytosol. 2-dehydro-3-deoxy-phosphogluconate aldolase (EC 4.1.2.14), no gene assigned.
- 6-Phospho-D-gluconate + Nicotinamide adenine dinucleotide phosphate -> Carbon dioxide + Nicotinamide adenine dinucleotide phosphate - reduced + D-ribulose 5-phosphate(2-) in the cytosol. Phosphogluconate Dehydrogenase (EC 1.1.1.351, 1.1.1.44), encoded by 1157382.3.2629_18.peg or 1157382.3.951_18.peg. Rhea 10119; KEGG R01528; MetaNetX MNXR100389.
- D-ribulose 5-phosphate(2-) <-> D-xylulose 5-phosphate(2-) in the cytosol. Ribulose 5-Phosphate 3-Epimerase (EC 5.1.3.1), encoded by SO7_RS10410 or SO7_RS16880. KEGG R01529; MetaNetX MNXR104083.
- alpha-D-Ribose 5-phosphate <-> D-ribulose 5-phosphate(2-) in the cytosol. Ribose-5-Phosphate Isomerase (EC 5.3.1.6), encoded by 1157382.3.179_39.peg. MetaNetX MNXR104084.
- D-Glucose 6-phosphate + Nicotinamide adenine dinucleotide phosphate -> 6-phospho-D-glucono-1,5-lactone + proton + Nicotinamide adenine dinucleotide phosphate - reduced in the cytosol. glucose 6-phosphate dehydrogenase, encoded by 1157382.3.905_46.peg.
- D-glucose [extracellular space] + Water [extracellular space] + Ubiquinone-8 [cytosol] -> D-gluconate [extracellular space] + proton [extracellular space] + Ubiquinol-8 [cytosol]. Glucose dehydrogenase (ubiquinone-8 as acceptor), no gene assigned. MetaNetX MNXR94190.
- ATP + D-gluconate -> 6-Phospho-D-gluconate + ADP + proton in the cytosol. gluconokinase (EC 2.7.1.12), encoded by SO7_RS17360. Rhea 19436; KEGG R01737; MetaNetX MNXR100390.
- beta D-glucose + Nicotinamide adenine dinucleotide <-> Gluconolactone + proton + Nicotinamide adenine dinucleotide - reduced in the cytosol. beta-D-Glucose:NAD+ 1-oxoreductase (EC 1.1.1.47), encoded by 1157382.3.109_16.peg. MetaNetX MNXR14840.
- beta D-glucose + Nicotinamide adenine dinucleotide phosphate <-> Gluconolactone + proton + Nicotinamide adenine dinucleotide phosphate - reduced in the cytosol. beta-D-Glucose:NADP+ 1-oxoreductase (EC 1.1.1.47), encoded by 1157382.3.109_16.peg. MetaNetX MNXR6068.
- alpha-D-Ribose 1-phosphate <-> alpha-D-Ribose 5-phosphate in the cytosol. Phosphopentomutase (EC 5.4.2.-, 5.4.2.2, 5.4.2.7), encoded by SO7_RS04250. MetaNetX MNXR103115.
- ATP + alpha-D-Ribose 5-phosphate <-> AMP + proton + 5-Phospho-alpha-D-ribose 1-diphosphate in the cytosol. Phosphoribosylpyrophosphate Synthetase (EC 2.7.6.1), encoded by SO7_RS17065 or SO7_RS12805. MetaNetX MNXR103215.
- ATP + D-ribose -> ADP + proton + alpha-D-Ribose 5-phosphate in the cytosol. Ribokinase (EC 2.7.1.15), encoded by SO7_RS16155. MetaNetX MNXR103431.
- ATP + D-xylulose -> ADP + proton + D-xylulose 5-phosphate(2-) in the cytosol. Xylulokinase (EC 2.7.1.17), encoded by SO7_RS05925. KEGG R01639; MetaNetX MNXR105255.